Galactose metabolism in an organism or community that the file does not name
Subsystem of target_model_Cluster03_t1pks_t3pks_nrps (kaist-sbml/gem), a genome-scale metabolic model of an organism or community that the file does not name. It holds 13 reactions and 7 genes.

1. protein-N(pi)-phosphohistidine:lactose 6-phosphotransferase
   Lactose + Protein <=> lactose 6-phosphate + Protein  (cytoplasm)
   Genes: SVEN_RS20130 or SVEN_RS04730

2. protein-N(pi)-phosphohistidine:galactitol 1-phosphotransferase
   Protein + galactitol <=> galactitol 1-phosphate + Protein  (cytoplasm)
   Genes: SVEN_RS20130 or SVEN_RS04730

3. protein-N(pi)-phosphohistidine:D-galactosamine 6-phosphotransferase
   D-Galactosamine (C02262_c) + Protein (C04261_c) <=> Protein (C00615_c) + D-Galactosamine (C06377_c)  (cytoplasm)
   Genes: SVEN_RS20130 or SVEN_RS04730

4. protein-N(pi)-phosphohistidine:N-acetyl-D-galactosamine 6-phosphotransferase
   N-acetyl-D-galactosamine + Protein <=> N-Acetyl-D-galactosamine + Protein  (cytoplasm)
   Genes: SVEN_RS20130 or SVEN_RS04730

5. rxn03838
   D-Gal + H2O <=> D-Galactose + Melibiose  (cytoplasm)
   Genes: SVEN_RS19195 or SVEN_RS06145 or SVEN_RS33465 or SVEN_RS25890

6. Epimelibiose galactohydrolase
   H2O + Epimelibiose <=> D-Mannose + D-Galactose  (cytoplasm)
   Genes: SVEN_RS19195 or SVEN_RS06145 or SVEN_RS33465 or SVEN_RS25890

7. a-galactosidase (stachyose)
   D-Galactose + Raffinose <=> Stachyose + H2O  (cytoplasm)
   Genes: SVEN_RS19195 or SVEN_RS06145 or SVEN_RS33465 or SVEN_RS25890

8. Lactose galactohydrolase
   Lactose + H2O <=> alpha-D-glucose + D-Galactose  (cytoplasm)
   Genes: SVEN_RS32735

9. Raffinose galactohydrolase
   H2O + Raffinose <=> D-Galactose + Sucrose  (cytoplasm)
   Genes: SVEN_RS19195 or SVEN_RS06145 or SVEN_RS33465 or SVEN_RS25890

10. Galactosylglycerol galactohydrolase
   H2O + Galactosylglycerol <=> Glycerol + D-Galactose  (cytoplasm)
   Genes: SVEN_RS19195 or SVEN_RS06145 or SVEN_RS33465 or SVEN_RS25890

11. Galactan galactohydrolase
   H2O <=> D-Galactose + Galactan  (cytoplasm)
   Genes: SVEN_RS32735

12. 3-O-alpha-D-Galactosyl-1D-myo-inositol galactohydrolase;
   1-alpha-D-Galactosyl-myo-inositol + H2O <=> D-Galactose + myo-Inositol  (cytoplasm)
   Genes: SVEN_RS19195 or SVEN_RS06145 or SVEN_RS33465 or SVEN_RS25890

13. Melibiitol galactohydrolase
   Melibiitol + H2O <=> D-Galactose + D-Sorbitol  (cytoplasm)
   Genes: SVEN_RS19195 or SVEN_RS06145 or SVEN_RS33465 or SVEN_RS25890